One subsystem of AGORA2 Blautia nov ERR2230073, a genome-scale metabolic model of Blautia nov ERR2230073, version 2.01: 4 reactions and 4 genes.

1. Coproporphyrinogen Oxidase (O2 Required), EC 1.3.3.3
   Coproporphyrinogen III + 2 proton + O2 → 2 Carbon dioxide + 2 Water + Protoporphyrinogen IX  (cytosol)
   Genes: ERR2230073.contigs.RAST.CDS.4327
   Rhea 18260; KEGG R03220; MetaNetX MNXR96880

2. glutamate-1-semialdehyde aminotransferase, EC 5.4.3.8
   L-Glutamate 1-semialdehyde ⇌ 5-Amino-4-oxopentanoate  (cytosol)
   Genes: ERR2230073.contigs.RAST.CDS.3525
   MetaNetX MNXR2422

3. Porphobilinogen Synthase, EC 4.2.1.24
   2 5-Amino-4-oxopentanoate → 2 Water + proton + Porphobilinogen  (cytosol)
   Genes: ERR2230073.contigs.RAST.CDS.3524
   Rhea 24067; KEGG R00036; MetaNetX MNXR103095

4. Hydroxymethylbilane Synthase, EC 2.5.1.61, 4.3.1.8
   Water + 4 Porphobilinogen → Hydroxymethylbilane + 4 Ammonium  (cytosol)
   Genes: ERR2230073.contigs.RAST.CDS.3523
   Rhea 13188; KEGG R00084; MetaNetX MNXR100658

Genes: ERR2230073.contigs.RAST.CDS.4327, ERR2230073.contigs.RAST.CDS.3525, ERR2230073.contigs.RAST.CDS.3523, ERR2230073.contigs.RAST.CDS.3524

Subsystem: Heme synthesis